One subsystem of SRR9220002.asm1 (Gibbons-Lab/2021_microbiome_course_data), a genome-scale metabolic model of an organism or community that the file does not name: 11 reactions and 8 genes.
The model file names no subsystems; reactions are grouped by the subsystem or pathway that their identifiers have in BiGG, VMH, KEGG or MetaCyc, so a group may be only a fragment of its pathway.

- DGDP + H+ + Phosphoenolpyruvate -> DGTP + Pyruvate in the cytosol. DGTP:pyruvate 2-O-phosphotransferase, cytosol (EC 2.7.1.40), encoded by k141_28_230.
- ATP + Reduced FMN -> DATP + FMN C17H19N4O9P + H2O in the cytosol. ANTDR, encoded by k141_15_77.
- ADP + ATP + 4 H+ -> P1,P3-Bis(5-adenosyl) triphosphate + Diphosphate in the cytosol. AP3S, encoded by k141_5_326.
- H2O + P1,P3-Bis(5-adenosyl) triphosphate -> ADP + AMP + 5 H+ in the cytosol. TPHAP, no gene assigned.
- ATP + Deoxyguanosine -> ADP + DGMP + H+ in the cytosol. Deoxyguanosine kinase (EC 2.7.1.113, 2.7.1.145, 2.7.1.74), encoded by k141_28_80.
- ATP + GTP + 6 H+ -> AMP + PppGpp in the cytosol. GDPDPKE, encoded by k141_20_111 or k141_20_142.
- H2O + PppGpp -> 8 H+ + Phosphate + Guanosine 3',5'-bis(diphosphate) in the cytosol. GDTPR, encoded by k141_20_111 or k141_28_198.
- H2O + PppGpp -> GTP + 7 H+ + Diphosphate in the cytosol. PPGPPDPE, encoded by k141_20_142.
- Guanosine + H2O -> Guanine + D-Ribose in the cytosol. Ribosylpyrimidine nucleosidase (EC 3.2.2.1, 3.2.2.8), encoded by k141_28_58.
- Reduced FMN + GTP -> DGTP + FMN C17H19N4O9P + H2O in the cytosol. RNTR2_2, encoded by k141_15_77.
- DADP + H+ + Phosphoenolpyruvate -> DATP + Pyruvate in the cytosol. DATP:pyruvate O2-phosphotransferase Purine metabolism EC:2.7.1.40, encoded by k141_28_230.

Subsystem: Purine metabolism